Lactobacillus rhamnosus strain Lr044 (Tjmoutinho/Lactobacillus): Cysteine and methionine metabolism
Organism: Lacticaseibacillus rhamnosus
9 reactions and 17 genes.
The model file names no subsystems; reactions are grouped by the subsystem or pathway that their identifiers have in BiGG, VMH, KEGG or MetaCyc, so a group may be only a fragment of its pathway.

1. Methylthioadenosine methylthioribohydrolase, EC 3.2.2.16, 3.2.2.9
   H2O + 5-Methylthioadenosine <=> Adenine + 5-Methylthio-D-ribose  (cytosol)
   Genes: 47715__SBML_DOTbSBML_DOT__peg_._2401 and 47715__SBML_DOTbSBML_DOT__peg_._2401

2. S-Adenosyl-L-homocysteine homocysteinylribohydrolase, EC 3.2.2.9
   H2O + S-Adenosyl-homocysteine <=> Adenine + S-Ribosylhomocysteine  (cytosol)
   Genes: 47715__SBML_DOTbSBML_DOT__peg_._2401 and 47715__SBML_DOTbSBML_DOT__peg_._2401

3. 5-Methyltetrahydropteroyltri-L-glutamate:L-homocysteine S-methyltransferase, EC 2.1.1.14
   Homocysteine + 5-Methyltetrahydropteroyltri-L-glutamate <=> L-Methionine + Tetrahydropteroyltri-L-glutamate  (cytosol)
   Genes: 47715__SBML_DOTbSBML_DOT__peg_._26 or 47715__SBML_DOTbSBML_DOT__peg_._3147

4. ATP:L-methionine S-adenosyltransferase, EC 2.5.1.6
   H2O + ATP + L-Methionine => Phosphate + PPi + S-Adenosyl-L-methionine + H+  (cytosol)
   Genes: 47715__SBML_DOTbSBML_DOT__peg_._2699

5. 2-keto-4-methylthiobutyrate transamination, EC 2.6.1.5, 2.6.1.57
   L-Glutamate + 4-methylthio 2-oxobutyrate <=> 2-Oxoglutarate + L-Methionine  (cytosol)
   Genes: 47715__SBML_DOTbSBML_DOT__peg_._3619

6. 3-Mercaptolactate:NAD+ oxidoreductase, EC 1.1.1.27
   NAD + 3-Mercaptolactate <=> NADH + H+ + Mercaptopyruvate  (cytosol)
   Genes: 47715__SBML_DOTbSBML_DOT__peg_._1627 or 47715__SBML_DOTbSBML_DOT__peg_._1653 or 47715__SBML_DOTbSBML_DOT__peg_._2085 or 47715__SBML_DOTbSBML_DOT__peg_._832

7. Succinyl-CoA:L-homoserine O-succinyltransferase, EC 2.3.1.46
   Succinyl-CoA + L-Homoserine => CoA + O-Succinyl-L-homoserine  (cytosol)
   Genes: 47715__SBML_DOTbSBML_DOT__peg_._464

8. O3-acetyl-L-serine:hydrogen-sulfide 2-amino-2-carboxyethyltransferase, EC 2.5.1.47, 2.5.1.65
   H2S + O-Acetyl-L-serine => Acetate + L-Cysteine  (cytosol)
   Genes: 47715__SBML_DOTbSBML_DOT__peg_._3668 or 47715__SBML_DOTbSBML_DOT__peg_._3669 or 47715__SBML_DOTbSBML_DOT__peg_._463

9. L-Cysteine hydrogen-sulfide-lyase (deaminating; pyruvate-forming), EC 4.1.99.1, 4.4.1.1, 4.4.1.28
   H2O + L-Cysteine => NH3 + Pyruvate + H+ + H2S  (cytosol)
   Genes: (47715__SBML_DOTbSBML_DOT__peg_._2115 or 47715__SBML_DOTbSBML_DOT__peg_._2729) or (47715__SBML_DOTbSBML_DOT__peg_._2549 or 47715__SBML_DOTbSBML_DOT__peg_._3536)